Arginine and proline metabolism in Jonquetella anthropi E3 33 E1
Subsystem of AGORA2 Jonquetella anthropi E3 33 E1, a genome-scale metabolic model of Jonquetella anthropi E3 33 E1, version 2.01. It holds 14 reactions and 14 genes.
Reactions are grouped by the subsystem they have in other AGORA2 strains.

reaction | equation | compartment | EC | gene rule | PMID
5DOAN: 5-deoxyadenosine nuclosidase | 5-Deoxyadenosine + H2O -> 5-deoxyribose + Adenine | cytoplasm | - | - | -
ALPHNH: allophanate hydrolase | Allophanate + H2O + 3 H+ -> 2 CO2 + 2 Ammonium | cytoplasm | 3.5.1.54 | GCWU000246_RS00700 and GCWU000246_RS00695 | -
AMID: amidase | 4-Guanidinobutanamide + H2O -> 4-Guanidinobutanoate + Ammonium | cytoplasm | 3.5.1.4 | GCWU000246_RS01720 | -
AMID2: amidase | H2O + 2-Phenylacetamide -> Ammonium + phenylacetate | cytoplasm | 3.5.1.4 | GCWU000246_RS01720 | -
AMID4: amidase | Acetamide + H2O -> Acetate + Ammonium | cytoplasm | 3.5.1.4 | GCWU000246_RS01720 | -
AMID5: amidase | Acrylamide + H2O -> acrylate + Ammonium | cytoplasm | 3.5.1.4 | GCWU000246_RS01720 | -
ARGDA: Arginine deiminase | L-arginine + H2O -> L-citrulline + Ammonium | cytoplasm | 3.5.3.6 | GCWU000246_RS02505 | -
CBMKr: Carbamate kinase | ATP + CO2 + Ammonium <-> ADP + Carbamoyl phosphate + 2 H+ | cytoplasm | 2.7.2.2 | GCWU000246_RS05275 | -
EHGLAT: L-Erythro-4-Hydroxyglutamate:2-Oxoglutarate Aminotransferase | 2-Oxoglutarate + erythro-4-hydroxy-L-glutamate(1-) -> 4-hydroxy-2-oxoglutarate(2-) + L-glutamate | cytoplasm | 2.6.1.1 | GCWU000246_RS01070 or GCWU000246_RS06085 or GCWU000246_RS06550 or GCWU000246_RS00155 or GCWU000246_RS02410 | -
GLU5K: glutamate 5-kinase | ATP + L-glutamate -> ADP + L-Glutamate 5-phosphate | cytoplasm | 2.7.2.11 | GCWU000246_RS01955 | -
G5SDr: Glutamate-5-semialdehyde dehydrogenase, reversible | L-Glutamate 5-phosphate + H+ + NADPH <-> L-Glutamate 5-semialdehyde + NADP+ + phosphate | cytoplasm | 1.2.1.41 | GCWU000246_RS01960 | -
ORNCD: ornithine cyclodeaminase | Ornithine -> Ammonium + L-proline | cytoplasm | 4.3.1.12 | GCWU000246_RS05445 | -
P5CRyr: L-ProlineNADP+ 5-oxidoreductase | NADP+ + L-proline <-> 1-Pyrroline-5-carboxylate + 2 H+ + NADPH | cytoplasm | 1.5.1.2 | GCWU000246_RS02805 | -
PRO1x: L-ProlineNAD+ 5-Oxidoreductase | NAD+ + L-proline -> 1-Pyrroline-5-carboxylate + 2 H+ + NADH | cytoplasm | 1.5.1.2, 1.5.99.8 | GCWU000246_RS02805 | -